EMBL GEMs Corynebacterium phoceense MC1: Threonine and Lysine Metabolism
Organism: Corynebacterium phoceense MC1
12 reactions and 12 genes.
The model file names no subsystems; reactions are grouped by the subsystem or pathway that their identifiers have in BiGG, VMH, KEGG or MetaCyc, so a group may be only a fragment of its pathway.

1. Aspartate kinase, EC 2.7.2.4
   L-Aspartate + ATP ⇌ 4-Phospho-L-aspartate + ADP  (cytosol)
   Genes: BN9444_RS02825

2. Aspartate-semialdehyde dehydrogenase, EC 1.2.1.11
   L-Aspartate 4-semialdehyde + NADP+ + Phosphate ⇌ 4-Phospho-L-aspartate + H+ + NADPH  (cytosol)
   Genes: BN9444_RS02820

3. Homoserine dehydrogenase (NADPH), EC 1.1.1.3
   L-Homoserine + NADP+ ⇌ L-Aspartate 4-semialdehyde + H+ + NADPH  (cytosol)

4. Dihydrodipicolinate synthase
   L-Aspartate 4-semialdehyde + Pyruvate → 2,3-Dihydrodipicolinate + H+ + 2 H2O  (cytosol)
   Genes: dapA

5. Dihydrodipicolinate reductase (NADPH), EC 1.3.1.26
   2,3-Dihydrodipicolinate + H+ + NADPH → NADP+ + 2,3,4,5-Tetrahydrodipicolinate  (cytosol)
   Genes: dapB

6. Tetrahydrodipicolinate succinylase, EC 2.3.1.117
   H2O + Succinyl-CoA + 2,3,4,5-Tetrahydrodipicolinate → CoA + N-Succinyl-2-L-amino-6-oxoheptanedioate  (cytosol)
   Genes: dapD

7. Succinyldiaminopimelate transaminase, EC 2.6.1.17
   2-Oxoglutarate + N-Succinyl-LL-2,6-diaminoheptanedioate ⇌ L-Glutamate + N-Succinyl-2-L-amino-6-oxoheptanedioate  (cytosol)
   Genes: BN9444_RS11590 or dapC

8. Homoserine kinase, EC 2.7.1.39
   ATP + L-Homoserine → ADP + H+ + O-Phospho-L-homoserine  (cytosol)
   Genes: thrB

9. Threonine synthase, EC 4.2.3.1
   H2O + O-Phospho-L-homoserine → Phosphate + L-Threonine  (cytosol)
   Genes: thrC

10. Succinyl-diaminopimelate desuccinylase, EC 3.5.1.18
   H2O + N-Succinyl-LL-2,6-diaminoheptanedioate → LL-2,6-Diaminoheptanedioate + Succinate  (cytosol)
   Genes: BN9444_RS03435 or dapE

11. Diaminopimelate epimerase, EC 5.1.1.7
   LL-2,6-Diaminoheptanedioate ⇌ Meso-2,6-Diaminoheptanedioate  (cytosol)

12. Diaminopimelate decarboxylase, EC 4.1.1.20
   Meso-2,6-Diaminoheptanedioate + H+ → CO2 + L-Lysine  (cytosol)
   Genes: lysA